One subsystem of AGORA2 Escherichia coli 042, a genome-scale metabolic model of Escherichia coli 042, version 2.01: 6 reactions and 5 genes.

1. UDP-apiose:apigenin 7-O-beta-D-glucoside 2-O-beta-D-apiofuranosyltransferase
   Apigenin 7-O-beta-D-glucoside + UDP-apiose <-> Apigenin 7-O-[beta-D-apiosyl-(1->2)-beta-D-glucoside] + H+ + UDP  (cytosol)
   Genes: EC042_RS02305

2. ATP:L-arabinose 1-phosphotransferase
   L-arabinose + ATP <-> ADP + beta-L-Arabinose 1-phosphate  (cytosol)
   Genes: EC042_RS22810 or WP_000144086.1

3. a-galactosidase (melibiose), EC 3.2.1.22
   H2O + Melibiose -> D-Galactose + D-glucose  (cytosol)
   Genes: EC042_RS23955
   MetaNetX MNXR93706

4. a-galactosidase (stachyose), EC 3.2.1.22
   H2O + Stachyose <-> D-Galactose + Raffinose  (cytosol)
   Genes: EC042_RS23955
   MetaNetX MNXR35877

5. Raffinose galactohydrolase, EC 3.2.1.22
   H2O + Raffinose -> D-Galactose + Sucrose  (cytosol)
   Genes: EC042_RS23955
   MetaNetX MNXR32322

6. Vicianin hydrolase
   Benzaldehyde cyanohydrin + Vicianose <-> H2O + (R)-Vicianin  (cytosol)
   Genes: EC042_RS21460

Genes: EC042_RS02305, EC042_RS22810, WP_000144086.1, EC042_RS23955, EC042_RS21460

Subsystem: Plant polysaccharide degradation